Pathway: Starch and sucrose metabolism - Bacillus thuringiensis serovar kurstaki YBT-1520
KEGG pathway bthr00500
Organism: Bacillus thuringiensis serovar kurstaki YBT-1520 (Prokaryotes > Bacteria > Bacilli > Bacillus)
Genes are placed on KEGG's reference pathway by orthology. The organism may not use every step.
Class: Metabolism > Carbohydrate metabolism

[Glycogen biosynthesis, glucose-1P => glycogen/starch (module M00854, complete in this genome)]
1. D-Glucose 1-phosphate => UDP-glucose. UTP + D-Glucose 1-phosphate <=> Diphosphate + UDP-glucose (R00289, EC 2.7.7.9). Catalysed by UTP--glucose-1-phosphate uridylyltransferase: YBT1520_28100, YBT1520_25850.
2. UDP-glucose => Amylose. Reaction R00292. No gene is listed for this step.
3. From the substrate of step 1: D-Glucose 1-phosphate => ADP-glucose. ATP + D-Glucose 1-phosphate <=> Diphosphate + ADP-glucose (R00948, EC 2.7.7.27). Catalysed by glucose-1-phosphate adenylyltransferase: YBT1520_25695, glgC (YBT1520_25700).
4. ADP-glucose => Amylose. ADP-glucose + Amylose <=> ADP + Amylose (R02421, EC 2.4.1.21). Catalysed by starch synthase: glgA (YBT1520_25690).
5. Amylose <=> Starch (R02110, EC 2.4.1.18). Catalysed by 1,4-alpha-glucan branching enzyme: YBT1520_25705.

[Glycogen degradation, glycogen => glucose-6P (module M00855, partly present)]
1. Starch => D-Glucose 1-phosphate. Starch + Orthophosphate <=> Amylose + D-Glucose 1-phosphate (R02111, EC 2.4.1.1). Catalysed by glycogen phosphorylase: YBT1520_25685; pullulanase: YBT1520_24850, YBT1520_16085.
2. D-Glucose 1-phosphate <=> D-Glucose 6-phosphate (R08639, EC 5.4.2.2). Catalysed by phosphoglucomutase: YBT1520_25855.

[Further reactions]
- D-Glucose 1-phosphate => CDP-glucose. CTP + D-Glucose 1-phosphate <=> Diphosphate + CDP-glucose (R00956, EC 2.7.7.33). Catalysed by glucose-1-phosphate cytidylyltransferase: YBT1520_17830, YBT1520_18620.
- D-Glucose => D-Glucose 6-phosphate. ATP + D-Glucose <=> ADP + D-Glucose 6-phosphate (R00299, EC 2.7.1.2). Catalysed by glucokinase: YBT1520_22660.
- D-Glucose 6-phosphate <=> D-Fructose 6-phosphate (R00771, EC 5.3.1.9). Catalysed by glucose-6-phosphate isomerase: pgi (YBT1520_25740).
- alpha,alpha'-Trehalose 6-phosphate => D-Glucose + D-Glucose 6-phosphate. H2O + alpha,alpha'-Trehalose 6-phosphate <=> D-Glucose + D-Glucose 6-phosphate (R00837, EC 3.2.1.93). Catalysed by trehalose-6-phosphate hydrolase: YBT1520_03515.
- alpha,alpha-Trehalose => alpha,alpha'-Trehalose 6-phosphate. alpha,alpha-Trehalose + Protein N(pi)-phospho-L-histidine <=> alpha,alpha'-Trehalose 6-phosphate + Protein histidine (R02780, EC 2.7.1.201). Catalysed by sugar PTS system EIIA component: YBT1520_28350; trehalose PTS system EIIBC or EIIBCA component: YBT1520_03510.
- Cellobiose => 6-Phospho-beta-D-glucosyl-(1,4)-D-glucose. Protein N(pi)-phospho-L-histidine + Cellobiose <=> Protein histidine + 6-Phospho-beta-D-glucosyl-(1,4)-D-glucose (R11172, EC 2.7.1.205). Catalysed by cellobiose PTS system EIIA component: YBT1520_27775, YBT1520_27790, YBT1520_04565; cellobiose PTS system EIIB component: YBT1520_27785, YBT1520_27800, YBT1520_04570, YBT1520_13115; cellobiose PTS system EIIC component: YBT1520_27780, YBT1520_27795, YBT1520_04575, YBT1520_13120.
- 6-Phospho-beta-D-glucosyl-(1,4)-D-glucose => D-Glucose 6-phosphate + D-Glucose. 6-Phospho-beta-D-glucosyl-(1,4)-D-glucose + H2O <=> D-Glucose + D-Glucose 6-phosphate (R00839, EC 3.2.1.86). Catalysed by 6-phospho-beta-glucosidase: YBT1520_27770; 6-phospho-beta-glucosidase: YBT1520_19990, YBT1520_31249.
- Cellulose => Cellodextrin. Cellulose + H2O <=> Cellulose + Cellodextrin (R11307, EC 3.2.1.4). Catalysed by endoglucanase: YBT1520_18690.
- Cellodextrin <=> Cellobiose (R11308, EC 3.2.1.4). Catalysed by endoglucanase: YBT1520_18690.
- Starch <=> Dextrin + Maltose (R02112, EC 3.2.1.1, 3.2.1.133). Catalysed by alpha-amylase: YBT1520_18375; cyclomaltodextrinase / maltogenic alpha-amylase / neopullulanase: YBT1520_21310.
- Maltose => D-Glucose. Maltose + H2O <=> 2 D-Glucose (R00028, EC 3.2.1.20). Catalysed by alpha-glucosidase: YBT1520_02455.
- Maltose => Maltose 6'-phosphate. Protein N(pi)-phospho-L-histidine + Maltose <=> Protein histidine + Maltose 6'-phosphate (R04111, EC 2.7.1.208). Catalysed by sugar PTS system EIIA component: YBT1520_28350; maltose PTS system EIICB or EIICBA component: YBT1520_02460.
- Dextrin => D-Glucose. Dextrin + H2O <=> D-Glucose + Dextrin (R01791, EC 3.2.1.10). Catalysed by oligo-1,6-glucosidase: YBT1520_21315.
- Starch <=> Cyclomaltodextrin (R11260, EC 2.4.1.19). Catalysed by cyclomaltodextrin glucanotransferase: YBT1520_30119.
- Cyclomaltodextrin => Maltodextrin. Cyclomaltodextrin + H2O <=> Maltodextrin (R03122, EC 3.2.1.54). Catalysed by cyclomaltodextrinase / maltogenic alpha-amylase / neopullulanase: YBT1520_21310.
- Maltodextrin => Maltose. Maltodextrin + H2O <=> Maltose (R11262, EC 3.2.1.1, 3.2.1.133). Catalysed by alpha-amylase: YBT1520_18375; cyclomaltodextrinase / maltogenic alpha-amylase / neopullulanase: YBT1520_21310.
- Sucrose => D-Glucose + D-Fructose. Sucrose + H2O <=> D-Fructose + D-Glucose (R00801, EC 3.2.1.10, 3.2.1.20). Catalysed by oligo-1,6-glucosidase: YBT1520_21315; alpha-glucosidase: YBT1520_02455.
- Sucrose => Sucrose 6-phosphate. Sucrose + Protein N(pi)-phospho-L-histidine <=> Sucrose 6-phosphate + Protein histidine (R00811, EC 2.7.1.211). Catalysed by sucrose PTS system EIIBCA or EIIBC component: YBT1520_04730.
- Isomaltose => D-Glucose. Isomaltose + H2O <=> alpha-D-Glucose + D-Glucose (R01718, EC 3.2.1.10). Catalysed by oligo-1,6-glucosidase: YBT1520_21315.

[Compounds on the reference map, across all species]
UDP-glucose; D-Glucose; D-Fructose 6-phosphate; Sucrose; D-Glucose 6-phosphate; D-Fructose; D-Glucose 1-phosphate; Cellobiose; Maltose; Isomaltose; Starch; Dextran; GDP-glucose; ADP-glucose; CDP-glucose; beta-D-Glucose 1-phosphate; alpha,alpha'-Trehalose 6-phosphate; Amylose; Dextrin; Cellulose; beta-D-Glucoside; 1,3-beta-D-Glucan; Cyclomaltodextrin; alpha,alpha-Trehalose; alpha-D-Glucose 1,6-bisphosphate; Levanbiose; Cellodextrin; Maltodextrin; Sucrose 6'-phosphate; Maltose 6'-phosphate; (2,1-beta-D-Fructosyl)n; 6-Phospho-beta-D-glucosyl-(1,4)-D-glucose; 3-Ketosucrose; Levan; 1-alpha-D-[(1->4)-alpha-D-Glucosyl](n-1)-alpha-D-glucopyranoside; Sucrose 6-phosphate; alpha-Maltose 1-phosphate

[Modules complete in this genome]
- Glycogen biosynthesis, glucose-1P => glycogen/starch (M00854)

[Related pathways]
- Glycolysis / Gluconeogenesis; Amino sugar and nucleotide sugar metabolism
